iRH830_blood.smbl (St659/SodalisFBAEvolution): tRNA charging
Organism: an organism or community that the file does not name
21 reactions.
The model file names no subsystems; reactions are grouped by the subsystem or pathway that their identifiers have in BiGG, VMH, KEGG or MetaCyc, so a group may be only a fragment of its pathway.

reaction | equation | compartment | EC | gene rule | PMID
ALATRS: Alanyl-tRNA synthetase | L-Alanine + ATP C10H12N5O13P3 + TRNA(Ala) → L-Alanyl-tRNA(Ala) + AMP C10H12N5O7P + Diphosphate | cytosol | 6.1.1.7 | - | -
ARGTRS: Arginyl-tRNA synthetase | L-Arginine + ATP C10H12N5O13P3 + TRNA(Arg) → AMP C10H12N5O7P + L-Arginyl-tRNA(Arg) + Diphosphate | cytosol | 6.1.1.19 | - | -
ASNTRS: Asparaginyl-tRNA synthetase | L-Asparagine + ATP C10H12N5O13P3 + TRNA Asn C10H17O10PR2 → AMP C10H12N5O7P + L-Asparaginyl-tRNA(Asn) + Diphosphate | cytosol | 6.1.1.22 | - | -
ASPTRS: Aspartyl-tRNA synthetase | L-Aspartate + ATP C10H12N5O13P3 + TRNA(Asp) → AMP C10H12N5O7P + L-Aspartyl-tRNA(Asp) + Diphosphate | cytosol | 6.1.1.12, 6.1.1.23 | - | -
CYSTRS: Cysteinyl-tRNA synthetase | ATP C10H12N5O13P3 + L-Cysteine + TRNA(Cys) → AMP C10H12N5O7P + L-Cysteinyl-tRNA(Cys) + Diphosphate | cytosol | 6.1.1.15, 6.1.1.16 | - | -
GLNTRS: Glutaminyl-tRNA synthetase | ATP C10H12N5O13P3 + L-Glutamine + TRNA(Gln) → AMP C10H12N5O7P + L-Glutaminyl-tRNA(Gln) + Diphosphate | cytosol | 6.1.1.18 | - | -
GLYTRS: Glycyl-tRNA synthetase | ATP C10H12N5O13P3 + Glycine + TRNA(Gly) → AMP C10H12N5O7P + Glycyl-tRNA(Gly) + Diphosphate | cytosol | 6.1.1.14 | - | -
HISTRS: Histidyl-tRNA synthetase | ATP C10H12N5O13P3 + L-Histidine + TRNA(His) → AMP C10H12N5O7P + L-Histidyl-tRNA(His) + Diphosphate | cytosol | 6.1.1.21 | - | -
ILETRS: Isoleucyl-tRNA synthetase | ATP C10H12N5O13P3 + L-Isoleucine + TRNA(Ile) → AMP C10H12N5O7P + L-Isoleucyl-tRNA(Ile) + Diphosphate | cytosol | 6.1.1.5 | - | -
LEUTRS: Leucyl-tRNA synthetase | ATP C10H12N5O13P3 + L-Leucine + TRNA(Leu) → AMP C10H12N5O7P + L-Leucyl-tRNA(Leu) + Diphosphate | cytosol | 6.1.1.4 | - | -
LYSTRS: Lysyl-tRNA synthetase | ATP C10H12N5O13P3 + L-Lysine + TRNA(Lys) → AMP C10H12N5O7P + L-Lysine-tRNA (Lys) + Diphosphate | cytosol | 6.1.1.6 | - | -
METTRS: Methionyl-tRNA synthetase | ATP C10H12N5O13P3 + L-Methionine + TRNA(Met) → AMP C10H12N5O7P + L-Methionyl-tRNA (Met) + Diphosphate | cytosol | 6.1.1.10 | - | -
FMETTRS: Methionyl-tRNA formyltransferase | 10-Formyltetrahydrofolate + L-Methionyl-tRNA (Met) → N-Formylmethionyl-tRNA + H+ + 5,6,7,8-Tetrahydrofolate | cytosol | 2.1.2.9 | - | -
PHETRS: Phenylalanyl-tRNA synthetase | ATP C10H12N5O13P3 + L-Phenylalanine + TRNA(Phe) → AMP C10H12N5O7P + L-Phenylalanyl-tRNA(Phe) + Diphosphate | cytosol | 6.1.1.20 | - | -
PROTRS: Prolyl-tRNA synthetase | ATP C10H12N5O13P3 + L-Proline + TRNA(Pro) → AMP C10H12N5O7P + Diphosphate + L-Prolyl-tRNA(Pro) | cytosol | 6.1.1.15 | - | -
SERTRS: Seryl-tRNA synthetase | ATP C10H12N5O13P3 + L-Serine + TRNA(Ser) → AMP C10H12N5O7P + Diphosphate + L-Seryl-tRNA(Ser) | cytosol | 6.1.1.11 | - | -
SERTRS2: Seryl-tRNA synthetase (selenocystein) | ATP C10H12N5O13P3 + L-Serine + TRNA(SeCys) → AMP C10H12N5O7P + Diphosphate + L-Seryl-tRNA(Sec) | cytosol | 6.1.1.11 | - | -
THRTRS: Threonyl-tRNA synthetase | ATP C10H12N5O13P3 + L-Threonine + TRNA(Thr) → AMP C10H12N5O7P + Diphosphate + L-Threonyl-tRNA(Thr) | cytosol | 6.1.1.3 | - | -
TRPTRS: Tryptophanyl-tRNA synthetase | ATP C10H12N5O13P3 + TRNA(Trp) + L-Tryptophan → AMP C10H12N5O7P + Diphosphate + L-Tryptophanyl-tRNA(Trp) | cytosol | 6.1.1.2 | - | -
TYRTRS: Tyrosyl-tRNA synthetase | ATP C10H12N5O13P3 + TRNA(Tyr) + L-Tyrosine → AMP C10H12N5O7P + Diphosphate + L-Tyrosyl-tRNA(Tyr) | cytosol | 6.1.1.1 | - | -
VALTRS: Valyl-tRNA synthetase | ATP C10H12N5O13P3 + TRNA(Val) + L-Valine → AMP C10H12N5O7P + Diphosphate + L-Valyl-tRNA(Val) | cytosol | 6.1.1.9 | - | -